AGORA2 Ruminococcaceae nov ERR1022452: Transport, extracellular
Organism: Ruminococcaceae nov ERR1022452
95 reactions and 57 genes.

- 1,2-Diacyl-sn-glycerol (dioctadecanoyl, n-C18:0) [extracellular space] → 1,2-Diacyl-sn-glycerol (dioctadecanoyl, n-C18:0) [cytosol]. 1,2 diacylglycerol transport (extracellular to cytoplasm, n-C18:0), no gene assigned.
- Adenosylcobalamin [extracellular space] + ATP [cytosol] + Water [cytosol] → Adenosylcobalamin [cytosol] + ADP [cytosol] + proton [cytosol] + hydrogenphosphate [cytosol]. Adenosylcobalamin transport via ABC system, encoded by unknown gene and ERR1022452.contigs.RAST.CDS.295 and (ERR1022452.contigs.RAST.CDS.296 or ERR1022452.contigs.RAST.CDS.301 or ERR1022452.contigs.RAST.CDS.1192).
- L-alanyl-L-aspartate [extracellular space] + ATP [cytosol] + Water [cytosol] → ADP [cytosol] + L-alanyl-L-aspartate [cytosol] + proton [cytosol] + hydrogenphosphate [cytosol]. L-alanyl-L-aspartate transport via ABC system, encoded by ERR1022452.contigs.RAST.CDS.1746 or ERR1022452.contigs.RAST.CDS.1745 or (ERR1022452.contigs.RAST.CDS.1542 or ERR1022452.contigs.RAST.CDS.176 or ERR1022452.contigs.RAST.CDS.1717 or ERR1022452.contigs.RAST.CDS.1742).
- L-alanyl-L-glutamine [extracellular space] + ATP [cytosol] + Water [cytosol] → ADP [cytosol] + L-alanyl-L-glutamine [cytosol] + proton [cytosol] + hydrogenphosphate [cytosol]. L-alanyl-L-glutamine transport via ABC system, encoded by ERR1022452.contigs.RAST.CDS.1746 or ERR1022452.contigs.RAST.CDS.1745 or (ERR1022452.contigs.RAST.CDS.1742 or ERR1022452.contigs.RAST.CDS.176 or ERR1022452.contigs.RAST.CDS.1542 or ERR1022452.contigs.RAST.CDS.1717).
- L-alanyl-L-glutamate [extracellular space] + ATP [cytosol] + Water [cytosol] → ADP [cytosol] + L-alanyl-L-glutamate [cytosol] + proton [cytosol] + hydrogenphosphate [cytosol]. L-alanyl-L-glutamate transport via ABC system, encoded by ERR1022452.contigs.RAST.CDS.1746 or ERR1022452.contigs.RAST.CDS.1745 or (ERR1022452.contigs.RAST.CDS.1742 or ERR1022452.contigs.RAST.CDS.1717 or ERR1022452.contigs.RAST.CDS.176 or ERR1022452.contigs.RAST.CDS.1542).
- L-alanylglycine [extracellular space] + ATP [cytosol] + Water [cytosol] → ADP [cytosol] + L-alanylglycine [cytosol] + proton [cytosol] + hydrogenphosphate [cytosol]. L-alanylglycine transport via ABC system, encoded by ERR1022452.contigs.RAST.CDS.1746 or ERR1022452.contigs.RAST.CDS.1745 or (ERR1022452.contigs.RAST.CDS.176 or ERR1022452.contigs.RAST.CDS.1542 or ERR1022452.contigs.RAST.CDS.1717 or ERR1022452.contigs.RAST.CDS.1742).
- L-alanyl-L-histidine [extracellular space] + ATP [cytosol] + Water [cytosol] → ADP [cytosol] + L-alanyl-L-histidine [cytosol] + proton [cytosol] + hydrogenphosphate [cytosol]. L-alanyl-L-histidine transport via ABC system, encoded by ERR1022452.contigs.RAST.CDS.1746 or ERR1022452.contigs.RAST.CDS.1745 or (ERR1022452.contigs.RAST.CDS.1542 or ERR1022452.contigs.RAST.CDS.176 or ERR1022452.contigs.RAST.CDS.1717 or ERR1022452.contigs.RAST.CDS.1742).
- L-alanyl-L-leucine [extracellular space] + ATP [cytosol] + Water [cytosol] → ADP [cytosol] + L-alanyl-L-leucine [cytosol] + proton [cytosol] + hydrogenphosphate [cytosol]. L-alanyl-L-leucine transport via ABC system, encoded by ERR1022452.contigs.RAST.CDS.1746 or ERR1022452.contigs.RAST.CDS.1745 or (ERR1022452.contigs.RAST.CDS.1717 or ERR1022452.contigs.RAST.CDS.176 or ERR1022452.contigs.RAST.CDS.1542 or ERR1022452.contigs.RAST.CDS.1742).
- L-alanyl-L-threonine [extracellular space] + ATP [cytosol] + Water [cytosol] → ADP [cytosol] + L-alanyl-L-threonine [cytosol] + proton [cytosol] + hydrogenphosphate [cytosol]. L-alanyl-L-threonine transport via ABC system, encoded by ERR1022452.contigs.RAST.CDS.1746 or ERR1022452.contigs.RAST.CDS.1745 or (ERR1022452.contigs.RAST.CDS.1717 or ERR1022452.contigs.RAST.CDS.176 or ERR1022452.contigs.RAST.CDS.1542 or ERR1022452.contigs.RAST.CDS.1742).
- L-alanine [extracellular space] + proton [extracellular space] ⇌ L-alanine [cytosol] + proton [cytosol]. L-Alanine Reversible Transport via Proton Symport, no gene assigned.
- L-arabinose [extracellular space] + ATP [cytosol] + Water [cytosol] → ADP [cytosol] + L-arabinose [cytosol] + proton [cytosol] + hydrogenphosphate [cytosol]. L-arabinose transport via ABC system (EC 3.6.3.17), encoded by (ERR1022452.contigs.RAST.CDS.1080 and ERR1022452.contigs.RAST.CDS.1081 and unknown gene) or ERR1022452.contigs.RAST.CDS.438.
- L-asparagine [extracellular space] + proton [extracellular space] ⇌ L-asparagine [cytosol] + proton [cytosol]. L-asparagine reversible transport via proton symport, no gene assigned.
- L-aspartate [extracellular space] + proton [extracellular space] ⇌ L-aspartate [cytosol] + proton [cytosol]. L-aspartate reversible transport via proton symport, no gene assigned.
- ATP [cytosol] + Biotin [extracellular space] + Water [cytosol] → ADP [cytosol] + Biotin [cytosol] + proton [cytosol] + hydrogenphosphate [cytosol]. Biotin transport via ABC system, encoded by ERR1022452.contigs.RAST.CDS.623.
- ATP [cytosol] + butanesulfonate [extracellular space] + Water [cytosol] → ADP [cytosol] + butanesulfonate [cytosol] + proton [cytosol] + hydrogenphosphate [cytosol]. butanesulfonate transport via ABC system, encoded by unknown gene and ERR1022452.contigs.RAST.CDS.1266 and unknown gene.
- calcium(2+) [extracellular space] + proton [cytosol] → calcium(2+) [cytosol] + proton [extracellular space]. Calcium transport via proton antiport, irreversible, no gene assigned.
- ATP [cytosol] + Cob(I)alamin [extracellular space] + Water [cytosol] → ADP [cytosol] + Cob(I)alamin [cytosol] + proton [cytosol] + hydrogenphosphate [cytosol]. Cob(1)alamin transport via ABC system (EC 3.6.3.33), encoded by unknown gene and ERR1022452.contigs.RAST.CDS.295 and unknown gene and (ERR1022452.contigs.RAST.CDS.296 or ERR1022452.contigs.RAST.CDS.301 or ERR1022452.contigs.RAST.CDS.1192).
- ATP [cytosol] + Cob(II)alamin [extracellular space] + Water [cytosol] → ADP [cytosol] + Cob(II)alamin [cytosol] + proton [cytosol] + hydrogenphosphate [cytosol]. Cob(II)alamin transport via ABC system, encoded by (ERR1022452.contigs.RAST.CDS.296 or ERR1022452.contigs.RAST.CDS.301 or ERR1022452.contigs.RAST.CDS.1192) and unknown gene and ERR1022452.contigs.RAST.CDS.295.
- ATP [cytosol] + Cadmium [cytosol] + Water [cytosol] → ADP [cytosol] + Cadmium [extracellular space] + proton [cytosol] + hydrogenphosphate [cytosol]. cadmium transport out via ABC system (EC 3.6.3.3, 3.6.3.46), encoded by ERR1022452.contigs.RAST.CDS.2295 or ERR1022452.contigs.RAST.CDS.2884 or ERR1022452.contigs.RAST.CDS.909 or ERR1022452.contigs.RAST.CDS.1459 or ERR1022452.contigs.RAST.CDS.648.
- ATP [cytosol] + L-cysteinylglycine [extracellular space] + Water [cytosol] → ADP [cytosol] + L-cysteinylglycine [cytosol] + proton [cytosol] + hydrogenphosphate [cytosol]. L-cysteinylglycine transport via ABC system, encoded by ERR1022452.contigs.RAST.CDS.1746 or ERR1022452.contigs.RAST.CDS.1745 or (ERR1022452.contigs.RAST.CDS.1717 or ERR1022452.contigs.RAST.CDS.176 or ERR1022452.contigs.RAST.CDS.1542 or ERR1022452.contigs.RAST.CDS.1742).
- Carbon dioxide [extracellular space] ⇌ Carbon dioxide [cytosol]. CO2 Transporter via Diffusion, no gene assigned.
- Co2+ [cytosol] ⇌ Co2+ [extracellular space]. cobalt transport in/out via permease (no H+), no gene assigned.
- cytosine [extracellular space] + proton [extracellular space] ⇌ cytosine [cytosol] + proton [cytosol]. cytosine transport inout via proton symporter, no gene assigned.
- meso-2,6-Diaminoheptanedioate [extracellular space] + ATP [cytosol] + Water [cytosol] → meso-2,6-Diaminoheptanedioate [cytosol] + ADP [cytosol] + proton [cytosol] + hydrogenphosphate [cytosol]. M-diaminopimelic acid ABC transport, no gene assigned.
- proton [extracellular space] + D-lactate [extracellular space] ⇌ proton [cytosol] + D-lactate [cytosol]. D-Lactate Transport via Proton Symport, no gene assigned.
- ATP [cytosol] + ethanesulfonate [extracellular space] + Water [cytosol] → ADP [cytosol] + ethanesulfonate [cytosol] + proton [cytosol] + hydrogenphosphate [cytosol]. ethanesulfonate transport via ABC system, encoded by unknown gene and ERR1022452.contigs.RAST.CDS.1266 and unknown gene.
- ATP [cytosol] + Fe2+ [extracellular space] + Water [cytosol] → ADP [cytosol] + Fe2+ [cytosol] + proton [cytosol] + hydrogenphosphate [cytosol]. iron (II) transport via ABC system, encoded by ERR1022452.contigs.RAST.CDS.2635 or ERR1022452.contigs.RAST.CDS.1663 or ERR1022452.contigs.RAST.CDS.1898.
- ATP [cytosol] + Fe3+ [extracellular space] + Water [cytosol] → ADP [cytosol] + Fe3+ [cytosol] + proton [cytosol] + hydrogenphosphate [cytosol]. iron (III) transport via ABC system (EC 3.6.3.30), no gene assigned.
- ATP [cytosol] + 2 Citrate [extracellular space] + Fe3+ [extracellular space] + Water [cytosol] → ADP [cytosol] + 2 Citrate [cytosol] + Fe3+ [cytosol] + proton [cytosol] + hydrogenphosphate [cytosol]. iron (III) dicitrate transport via ABC system, encoded by ERR1022452.contigs.RAST.CDS.1191.
- Folate [extracellular space] + proton [extracellular space] ⇌ Folate [cytosol] + proton [cytosol]. Folate Transport via Proton Symport, no gene assigned.
- Formate [extracellular space] + proton [extracellular space] ⇌ Formate [cytosol] + proton [cytosol]. formate transport in via proton symport, encoded by ERR1022452.contigs.RAST.CDS.1100.
- ATP [cytosol] + D-glucose [extracellular space] + Water [cytosol] → ADP [cytosol] + D-glucose [cytosol] + proton [cytosol] + hydrogenphosphate [cytosol]. D-glucose transport via ABC system (EC 3.6.3.17), encoded by (ERR1022452.contigs.RAST.CDS.1080 and ERR1022452.contigs.RAST.CDS.1081 and unknown gene) or ERR1022452.contigs.RAST.CDS.438.
- L-glutamate [extracellular space] + Sodium [extracellular space] ⇌ L-glutamate [cytosol] + Sodium [cytosol]. Na+/glutamate symport (reversible), encoded by ERR1022452.contigs.RAST.CDS.466.
- ATP [cytosol] + Glycyl-L-asparagine [extracellular space] + Water [cytosol] → ADP [cytosol] + Glycyl-L-asparagine [cytosol] + proton [cytosol] + hydrogenphosphate [cytosol]. Glycyl-L-asparagine transport via ABC system, encoded by ERR1022452.contigs.RAST.CDS.1746 or ERR1022452.contigs.RAST.CDS.1745 or (ERR1022452.contigs.RAST.CDS.1742 or ERR1022452.contigs.RAST.CDS.176 or ERR1022452.contigs.RAST.CDS.1542 or ERR1022452.contigs.RAST.CDS.1717).
- ATP [cytosol] + Glycyl-L-aspartate [extracellular space] + Water [cytosol] → ADP [cytosol] + Glycyl-L-aspartate [cytosol] + proton [cytosol] + hydrogenphosphate [cytosol]. Glycyl-L-aspartate transport via ABC system, encoded by ERR1022452.contigs.RAST.CDS.1746 or ERR1022452.contigs.RAST.CDS.1745 or (ERR1022452.contigs.RAST.CDS.1542 or ERR1022452.contigs.RAST.CDS.176 or ERR1022452.contigs.RAST.CDS.1717 or ERR1022452.contigs.RAST.CDS.1742).
- ATP [cytosol] + Glycerol 3-phosphate [extracellular space] + Water [cytosol] → ADP [cytosol] + Glycerol 3-phosphate [cytosol] + proton [cytosol] + hydrogenphosphate [cytosol]. sn-Glycerol 3-phosphate transport via ABC system (EC 3.6.3.20), encoded by ERR1022452.contigs.RAST.CDS.2251 or ERR1022452.contigs.RAST.CDS.3037.
- ATP [cytosol] + Gly-Cys [extracellular space] + Water [cytosol] → ADP [cytosol] + Gly-Cys [cytosol] + proton [cytosol] + hydrogenphosphate [cytosol]. Gly-Cys ABC transporter, encoded by ERR1022452.contigs.RAST.CDS.1746 or ERR1022452.contigs.RAST.CDS.1745 or (ERR1022452.contigs.RAST.CDS.1742 or ERR1022452.contigs.RAST.CDS.1542 or ERR1022452.contigs.RAST.CDS.176 or ERR1022452.contigs.RAST.CDS.1717).
- Glycerol [cytosol] ⇌ Glycerol [extracellular space]. Glycerol Transport via Channel, no gene assigned.
- ATP [cytosol] + Glycyl-L-glutamine [extracellular space] + Water [cytosol] → ADP [cytosol] + Glycyl-L-glutamine [cytosol] + proton [cytosol] + hydrogenphosphate [cytosol]. Glycyl-L-glutamine transport via ABC system, encoded by ERR1022452.contigs.RAST.CDS.1746 or ERR1022452.contigs.RAST.CDS.1745 or (ERR1022452.contigs.RAST.CDS.1717 or ERR1022452.contigs.RAST.CDS.1542 or ERR1022452.contigs.RAST.CDS.176 or ERR1022452.contigs.RAST.CDS.1742).
- ATP [cytosol] + Glycyl-L-glutamate [extracellular space] + Water [cytosol] → ADP [cytosol] + Glycyl-L-glutamate [cytosol] + proton [cytosol] + hydrogenphosphate [cytosol]. Glycyl-L-glutamate transport via ABC system, encoded by ERR1022452.contigs.RAST.CDS.1746 or ERR1022452.contigs.RAST.CDS.1745 or (ERR1022452.contigs.RAST.CDS.1717 or ERR1022452.contigs.RAST.CDS.1542 or ERR1022452.contigs.RAST.CDS.176 or ERR1022452.contigs.RAST.CDS.1742).
- Glycylleucine [extracellular space] + proton [extracellular space] → Glycylleucine [cytosol] + proton [cytosol]. Transport of Glycylleucine by the Apical Pept1 Amino Acid Transporters, encoded by ERR1022452.contigs.RAST.CDS.1746 or ERR1022452.contigs.RAST.CDS.1745 or (ERR1022452.contigs.RAST.CDS.1742 or ERR1022452.contigs.RAST.CDS.1717 or ERR1022452.contigs.RAST.CDS.1542 or ERR1022452.contigs.RAST.CDS.176).
- ATP [cytosol] + Glycyl-L-methionine [extracellular space] + Water [cytosol] → ADP [cytosol] + Glycyl-L-methionine [cytosol] + proton [cytosol] + hydrogenphosphate [cytosol]. Glycyl-L-methionine transport via ABC system, encoded by ERR1022452.contigs.RAST.CDS.1746 or ERR1022452.contigs.RAST.CDS.1745 or (ERR1022452.contigs.RAST.CDS.1717 or ERR1022452.contigs.RAST.CDS.176 or ERR1022452.contigs.RAST.CDS.1542 or ERR1022452.contigs.RAST.CDS.1742).
- ATP [cytosol] + Glycylphenylalanine [extracellular space] + Water [cytosol] → ADP [cytosol] + Glycylphenylalanine [cytosol] + proton [cytosol] + hydrogenphosphate [cytosol]. Glycyl-L-phenylalanine transport via ABC system, encoded by ERR1022452.contigs.RAST.CDS.1746 or ERR1022452.contigs.RAST.CDS.1745 or (ERR1022452.contigs.RAST.CDS.1742 or ERR1022452.contigs.RAST.CDS.1717 or ERR1022452.contigs.RAST.CDS.1542 or ERR1022452.contigs.RAST.CDS.176).
- ATP [cytosol] + Glycylproline [extracellular space] + Water [cytosol] → ADP [cytosol] + Glycylproline [cytosol] + proton [cytosol] + hydrogenphosphate [cytosol]. Glycyl-L-proline transport via ABC system, encoded by ERR1022452.contigs.RAST.CDS.1746 or ERR1022452.contigs.RAST.CDS.1745 or (ERR1022452.contigs.RAST.CDS.1542 or ERR1022452.contigs.RAST.CDS.176 or ERR1022452.contigs.RAST.CDS.1717 or ERR1022452.contigs.RAST.CDS.1742).
- ATP [cytosol] + Glycyl-L-tyrosine [extracellular space] + Water [cytosol] → ADP [cytosol] + Glycyl-L-tyrosine [cytosol] + proton [cytosol] + hydrogenphosphate [cytosol]. Glycyl-L-tyrosine transport via ABC system, encoded by ERR1022452.contigs.RAST.CDS.1746 or ERR1022452.contigs.RAST.CDS.1745 or (ERR1022452.contigs.RAST.CDS.176 or ERR1022452.contigs.RAST.CDS.1542 or ERR1022452.contigs.RAST.CDS.1717 or ERR1022452.contigs.RAST.CDS.1742).
- Water [extracellular space] ⇌ Water [cytosol]. H2O Transport via Diffusion, no gene assigned.
- ATP [cytosol] + Water [cytosol] + Protoheme [extracellular space] → ADP [cytosol] + proton [cytosol] + Protoheme [cytosol] + hydrogenphosphate [cytosol]. Heme transport via ABC system (EC 3.6.3.41), no gene assigned.
- ATP [cytosol] + Water [cytosol] + hexanesulfonate [extracellular space] → ADP [cytosol] + proton [cytosol] + hexanesulfonate [cytosol] + hydrogenphosphate [cytosol]. hexanesulfonate transport via ABC system, encoded by ERR1022452.contigs.RAST.CDS.1266 and unknown genes.
- ATP [cytosol] + Water [cytosol] + Hg2+ [cytosol] → ADP [cytosol] + proton [cytosol] + Hg2+ [extracellular space] + hydrogenphosphate [cytosol]. Mercury (Hg+2) ABC transporter, encoded by ERR1022452.contigs.RAST.CDS.2884 or ERR1022452.contigs.RAST.CDS.909 or ERR1022452.contigs.RAST.CDS.2295 or ERR1022452.contigs.RAST.CDS.648 or ERR1022452.contigs.RAST.CDS.1459.
- Hypoxanthine [extracellular space] ⇌ Hypoxanthine [cytosol]. Hypoxanthine Transport, encoded by ERR1022452.contigs.RAST.CDS.1676.
- ATP [cytosol] + Water [cytosol] + L-isoleucine [extracellular space] → ADP [cytosol] + proton [cytosol] + L-isoleucine [cytosol] + hydrogenphosphate [cytosol]. L-isoleucine transport via ABC system, encoded by ERR1022452.contigs.RAST.CDS.1921 or ERR1022452.contigs.RAST.CDS.1925 or ERR1022452.contigs.RAST.CDS.1923 or ERR1022452.contigs.RAST.CDS.1922 or ERR1022452.contigs.RAST.CDS.1924.
- ATP [cytosol] + Water [cytosol] + Isethionic acid [extracellular space] → ADP [cytosol] + proton [cytosol] + Isethionic acid [cytosol] + hydrogenphosphate [cytosol]. isethionate transport via ABC system, encoded by unknown gene and ERR1022452.contigs.RAST.CDS.1266 and unknown gene.
- lanosterol [extracellular space] ⇌ lanosterol [cytosol]. Lanosterol transport, no gene assigned.
- L-cysteate(1-) [extracellular space] + ATP [cytosol] + Water [cytosol] → L-cysteate(1-) [cytosol] + ADP [cytosol] + proton [cytosol] + hydrogenphosphate [cytosol]. L-cysteate transport via ABC system, encoded by unknown gene and ERR1022452.contigs.RAST.CDS.1266 and unknown gene.
- ATP [cytosol] + Water [cytosol] + L-leucine [extracellular space] → ADP [cytosol] + proton [cytosol] + L-leucine [cytosol] + hydrogenphosphate [cytosol]. L-leucine transport via ABC system, encoded by ERR1022452.contigs.RAST.CDS.1921 or ERR1022452.contigs.RAST.CDS.1925 or ERR1022452.contigs.RAST.CDS.1923 or ERR1022452.contigs.RAST.CDS.1922 or ERR1022452.contigs.RAST.CDS.1924.
- ATP [cytosol] + Water [cytosol] + Maltose [extracellular space] → ADP [cytosol] + proton [cytosol] + Maltose [cytosol] + hydrogenphosphate [cytosol]. maltose transport via ABC system (EC 3.6.3.19), encoded by (unknown gene and ERR1022452.contigs.RAST.CDS.1081 and ERR1022452.contigs.RAST.CDS.1080) or ERR1022452.contigs.RAST.CDS.438.
- ATP [cytosol] + Water [cytosol] + L-methionyl-L-alanine [extracellular space] → ADP [cytosol] + proton [cytosol] + L-methionyl-L-alanine [cytosol] + hydrogenphosphate [cytosol]. L-methionyl-L-alanine transport via ABC system, encoded by ERR1022452.contigs.RAST.CDS.1746 or ERR1022452.contigs.RAST.CDS.1745 or (ERR1022452.contigs.RAST.CDS.1717 or ERR1022452.contigs.RAST.CDS.176 or ERR1022452.contigs.RAST.CDS.1542 or ERR1022452.contigs.RAST.CDS.1742).
- ATP [cytosol] + Water [cytosol] + D-Methionine [extracellular space] → ADP [cytosol] + proton [cytosol] + D-Methionine [cytosol] + hydrogenphosphate [cytosol]. D-methionine transport via ABC system, encoded by ERR1022452.contigs.RAST.CDS.1054 and ERR1022452.contigs.RAST.CDS.1055 and unknown gene.
- ATP [cytosol] + Water [cytosol] + L-Methionine Sulfoxide [extracellular space] → ADP [cytosol] + proton [cytosol] + L-Methionine Sulfoxide [cytosol] + hydrogenphosphate [cytosol]. L-methionine S-oxide transport via ABC system, encoded by unknown gene and ERR1022452.contigs.RAST.CDS.1054 and ERR1022452.contigs.RAST.CDS.1055.
- ATP [cytosol] + Water [cytosol] + L-methionine-R-sulfoxide [extracellular space] → ADP [cytosol] + proton [cytosol] + L-methionine-R-sulfoxide [cytosol] + hydrogenphosphate [cytosol]. L-methionine R-oxide transport via ABC system, encoded by ERR1022452.contigs.RAST.CDS.1054 and ERR1022452.contigs.RAST.CDS.1055 and unknown gene.
- ATP [cytosol] + Water [cytosol] + L-methionine [extracellular space] → ADP [cytosol] + proton [cytosol] + L-methionine [cytosol] + hydrogenphosphate [cytosol]. L-methionine transport via ABC system, encoded by ERR1022452.contigs.RAST.CDS.1055 and ERR1022452.contigs.RAST.CDS.1054 and unknown gene.
- ATP [cytosol] + Water [cytosol] + magnesium [extracellular space] → ADP [cytosol] + proton [cytosol] + magnesium [cytosol] + hydrogenphosphate [cytosol]. magnesium transport via ABC system (EC 3.6.3.2), no gene assigned.
- Menaquinone 7 [extracellular space] → Menaquinone 7 [cytosol]. Menaquinone secretion (menaquinone 7), no gene assigned.
- proton [extracellular space] + Mn2+ [extracellular space] → proton [cytosol] + Mn2+ [cytosol]. manganese transport in via proton symport, no gene assigned.
- ATP [cytosol] + Water [cytosol] + 3-(n-Morpholino)Propanesulfonic Acid [extracellular space] → ADP [cytosol] + proton [cytosol] + 3-(n-Morpholino)Propanesulfonic Acid [cytosol] + hydrogenphosphate [cytosol]. MOPS transport via ABC system, encoded by unknown gene and ERR1022452.contigs.RAST.CDS.1266 and unknown gene.
- ATP [cytosol] + Water [cytosol] + methanesulfonate [extracellular space] → ADP [cytosol] + proton [cytosol] + methanesulfonate [cytosol] + hydrogenphosphate [cytosol]. methanesulfonate transport via ABC system (periplasm), encoded by unknown genes and ERR1022452.contigs.RAST.CDS.1266.
- Ammonium [extracellular space] ⇌ Ammonium [cytosol]. Transport of Ammonium ion (EC 3.2.1.18), no gene assigned.
- NMN [extracellular space] → NMN [cytosol]. NMN permease, encoded by ERR1022452.contigs.RAST.CDS.291.
- ATP [cytosol] + Water [cytosol] + Nitrate [extracellular space] → ADP [cytosol] + proton [cytosol] + Nitrate [cytosol] + hydrogenphosphate [cytosol]. nitrate transport via ABC system, encoded by ERR1022452.contigs.RAST.CDS.853.
- O2 [extracellular space] → O2 [cytosol]. O2 transport in via diffusion, no gene assigned.
- ATP [cytosol] + Water [cytosol] + Lead [cytosol] → ADP [cytosol] + proton [cytosol] + Lead [extracellular space] + hydrogenphosphate [cytosol]. Lead (Pb+2) ABC transporter, encoded by ERR1022452.contigs.RAST.CDS.2295 or ERR1022452.contigs.RAST.CDS.2884 or ERR1022452.contigs.RAST.CDS.909 or ERR1022452.contigs.RAST.CDS.648 or ERR1022452.contigs.RAST.CDS.1459.
- proton [extracellular space] + L-phenylalanine [extracellular space] ⇌ proton [cytosol] + L-phenylalanine [cytosol]. L-phenylalanine reversible transport via proton symport, no gene assigned.
- ATP [cytosol] + Water [cytosol] + hydrogenphosphate [extracellular space] → ADP [cytosol] + proton [cytosol] + 2 hydrogenphosphate [cytosol]. phosphate transport via ABC system (EC 3.6.3.27), encoded by (ERR1022452.contigs.RAST.CDS.726 or ERR1022452.contigs.RAST.CDS.884) and ERR1022452.contigs.RAST.CDS.887 and ERR1022452.contigs.RAST.CDS.886 and ERR1022452.contigs.RAST.CDS.885.
- 3 Sodium [extracellular space] + hydrogenphosphate [extracellular space] → 3 Sodium [cytosol] + hydrogenphosphate [cytosol]. PIt7ir, encoded by ERR1022452.contigs.RAST.CDS.1007.
- ATP [cytosol] + Water [cytosol] + (R)-Pantothenate [extracellular space] → ADP [cytosol] + proton [cytosol] + hydrogenphosphate [cytosol] + (R)-Pantothenate [cytosol]. Pantothenate transport via ECF transporter, no gene assigned.
- Sodium [extracellular space] + L-proline [extracellular space] ⇌ Sodium [cytosol] + L-proline [cytosol]. proline transporter, encoded by ERR1022452.contigs.RAST.CDS.1509 or ERR1022452.contigs.RAST.CDS.1114.
- ATP [cytosol] + Water [cytosol] + Putrescine [extracellular space] → ADP [cytosol] + proton [cytosol] + hydrogenphosphate [cytosol] + Putrescine [cytosol]. Putrescine-ABC transport (EC 3.6.3.31), encoded by ERR1022452.contigs.RAST.CDS.981 and ERR1022452.contigs.RAST.CDS.978 and unknown gene and ERR1022452.contigs.RAST.CDS.980 and unknown genes and ERR1022452.contigs.RAST.CDS.979.
- proton [extracellular space] + Riboflavin [extracellular space] ⇌ proton [cytosol] + Riboflavin [cytosol]. riboflavin transport in via proton symport reversible, encoded by ERR1022452.contigs.RAST.CDS.996.
- ATP [cytosol] + Water [cytosol] + Siroheme [extracellular space] → ADP [cytosol] + proton [cytosol] + hydrogenphosphate [cytosol] + Siroheme [cytosol]. Siroheme transport via ABC system, no gene assigned.
- proton [extracellular space] + sulfate [extracellular space] ⇌ proton [cytosol] + sulfate [cytosol]. sulfate transport in via proton symport, encoded by ERR1022452.contigs.RAST.CDS.2030.
- ATP [cytosol] + Water [cytosol] + Spermidine [extracellular space] → ADP [cytosol] + proton [cytosol] + hydrogenphosphate [cytosol] + Spermidine [cytosol]. spermidine transport via ABC system (EC 3.6.3.31), encoded by ERR1022452.contigs.RAST.CDS.978 and ERR1022452.contigs.RAST.CDS.981 and ERR1022452.contigs.RAST.CDS.979 and unknown genes and ERR1022452.contigs.RAST.CDS.980.
- proton [extracellular space] + Succinate [extracellular space] ⇌ proton [cytosol] + Succinate [cytosol]. succinate transport via proton symport, no gene assigned.
- ATP [cytosol] + Water [cytosol] + sulfoacetate [extracellular space] → ADP [cytosol] + proton [cytosol] + hydrogenphosphate [cytosol] + sulfoacetate [cytosol]. sulfoacetate transport via ABC system, encoded by unknown gene and ERR1022452.contigs.RAST.CDS.1266 and unknown gene.
- ATP [cytosol] + Water [cytosol] + Taurine [extracellular space] → ADP [cytosol] + proton [cytosol] + hydrogenphosphate [cytosol] + Taurine [cytosol]. taurine transport via ABC system (EC 3.6.3.36), encoded by (unknown gene and ERR1022452.contigs.RAST.CDS.1266 and unknown gene) or ERR1022452.contigs.RAST.CDS.853.
- proton [extracellular space] + Thymidine [extracellular space] ⇌ proton [cytosol] + Thymidine [cytosol]. Thymidine Transport in via Proton Symport Reversible, no gene assigned.
- proton [cytosol] + Thiamin [extracellular space] ⇌ proton [extracellular space] + Thiamin [cytosol]. Thiamine Transport in via Proton Antiport, no gene assigned.
- proton [extracellular space] + L-tyrosine [extracellular space] ⇌ proton [cytosol] + L-tyrosine [cytosol]. L-tyrosine reversible transport via proton symport, no gene assigned.
- ATP [cytosol] + Water [cytosol] + L-valine [extracellular space] → ADP [cytosol] + proton [cytosol] + hydrogenphosphate [cytosol] + L-valine [cytosol]. L-valine transport via ABC system, encoded by ERR1022452.contigs.RAST.CDS.1921 or ERR1022452.contigs.RAST.CDS.1925 or ERR1022452.contigs.RAST.CDS.1923 or ERR1022452.contigs.RAST.CDS.1922 or ERR1022452.contigs.RAST.CDS.1924.
- L-arginine [extracellular space] + Ornithine [cytosol] ⇌ L-arginine [cytosol] + Ornithine [extracellular space]. Y+Lat2 Utilized Transport, encoded by ERR1022452.contigs.RAST.CDS.181.
- Chloride [extracellular space] ⇌ Chloride [cytosol]. Major Facilitator(MFS) TCDB:2.A.1.14.6, no gene assigned.
- ATP [cytosol] + Cu2+ [extracellular space] + Water [cytosol] → ADP [cytosol] + Cu2+ [cytosol] + proton [cytosol] + hydrogenphosphate [cytosol]. Copper transport via ABC system (EC 3.6.3.4), encoded by ERR1022452.contigs.RAST.CDS.648 or ERR1022452.contigs.RAST.CDS.1459 or ERR1022452.contigs.RAST.CDS.2884 or ERR1022452.contigs.RAST.CDS.909 or ERR1022452.contigs.RAST.CDS.2295.
- ATP [cytosol] + Cu2+ [cytosol] + Water [cytosol] → ADP [cytosol] + Cu2+ [extracellular space] + proton [cytosol] + hydrogenphosphate [cytosol]. Copper export via ATPase (EC 3.6.3, 3.6.3.4), encoded by ERR1022452.contigs.RAST.CDS.2295 or ERR1022452.contigs.RAST.CDS.2884 or ERR1022452.contigs.RAST.CDS.909 or ERR1022452.contigs.RAST.CDS.648 or ERR1022452.contigs.RAST.CDS.1459.
- potassium [extracellular space] ⇌ potassium [cytosol]. potassium transport via uniport reversible (facilitated diffusion), no gene assigned.
- proton [extracellular space] + potassium [cytosol] → proton [cytosol] + potassium [extracellular space]. potassium proton antiporter irreversible, encoded by (ERR1022452.contigs.RAST.CDS.2456 or ERR1022452.contigs.RAST.CDS.1934) or (ERR1022452.contigs.RAST.CDS.2458 or ERR1022452.contigs.RAST.CDS.1933).
- proton [extracellular space] + potassium [extracellular space] + Zinc [cytosol] ⇌ proton [cytosol] + potassium [cytosol] + Zinc [extracellular space]. Zinc transport out via antiport, no gene assigned.